Reactions with no subsystem in Listeria monocytogenes J0161 (part 3 of 3)
Subsystem of Listeria monocytogenes J0161 (ModelSEED/ProjectNotebooks), a genome-scale metabolic model of Listeria monocytogenes J0161. It holds 359 reactions and 238 genes.

246. glycerol-3-phosphate acyltransferase (C16:0) (rxn08549), EC 2.3.1.15
   Glycerol-3-phosphate + Palmitoyl-ACP → ACP + 1-hexadecanoyl-sn-glycerol 3-phosphate  (cytosol)
   Genes: peg_10 and peg_2278

247. 1-hexadecanoyl-sn-glycerol 3-phosphate O-acyltransferase (n-C16:0) (rxn08086), EC 2.3.1.51
   1-hexadecanoyl-sn-glycerol 3-phosphate + Palmitoyl-ACP → 1,2-dihexadecanoyl-sn-glycerol 3-phosphate + ACP  (cytosol)
   Genes: peg_719

248. diacylglycerol kinase (n-C16:0) (rxn08297), EC 2.7.1.107
   ATP + 1,2-Diacyl-sn-glycerol dihexadecanoyl ⇌ 1,2-dihexadecanoyl-sn-glycerol 3-phosphate + ADP  (cytosol)
   Genes: peg_1210

249. CDP-diacylglycerol synthetase (n-C16:0) (rxn08309), EC 2.7.7.41
   CTP + 1,2-dihexadecanoyl-sn-glycerol 3-phosphate ⇌ CDP-1,2-dihexadecanoylglycerol + PPi  (cytosol)
   Genes: peg_1051

250. palmitoyl-1-acylglycerol-3-phosphate O-acyltransferase (rxn10211), EC 2.3.1.51
   Palmitoyl-CoA + 1-hexadecanoyl-sn-glycerol 3-phosphate → 1,2-dihexadecanoyl-sn-glycerol 3-phosphate + CoA  (cytosol)
   Genes: peg_719

251. palmitoyl-glycerol-3-phosphate O-acyltransferase (rxn10202), EC 2.3.1.15
   Palmitoyl-CoA + Glycerol-3-phosphate → CoA + 1-hexadecanoyl-sn-glycerol 3-phosphate  (cytosol)
   Genes: peg_10 and peg_2278

252. Lysophospholipase L2 (2-acylglycerophosphotidate, n-C16:1) (rxn08821), EC 3.1.1.5
   H2O + 2-hexadec-9-enoyl-sn-glycerol 3-phosphate ⇌ H+ + hexadecenoate + Glycerol-3-phosphate  (cytosol)
   Genes: peg_2304

253. Lysophospholipase L2 (2-acylglycerophosphotidate, n-C16:0) (rxn08820), EC 3.1.1.5
   2-hexadecanoyl-sn-glycerol 3-phosphate + H2O ⇌ Palmitate + H+ + Glycerol-3-phosphate  (cytosol)
   Genes: peg_2304

254. Lysophospholipase L2 (2-acylglycerophosphotidate, n-C18:1) (rxn08823), EC 3.1.1.5
   H2O + 2-octadec-11-enoyl-sn-glycerol 3-phosphate ⇌ H+ + octadecenoate + Glycerol-3-phosphate  (cytosol)
   Genes: peg_2304

255. Lysophospholipase L2 (2-acylglycerophosphotidate, n-C18:0) (rxn08822), EC 3.1.1.5
   H2O + 2-octadecanoyl-sn-glycerol 3-phosphate ⇌ ocdca + H+ + Glycerol-3-phosphate  (cytosol)
   Genes: peg_2304

256. Lysophospholipase L2 (2-acylglycerophosphotidate, n-C14:0) (rxn08818), EC 3.1.1.5
   H2O + 2-tetradecanoyl-sn-glycerol 3-phosphate ⇌ Myristic acid + H+ + Glycerol-3-phosphate  (cytosol)
   Genes: peg_2304

257. Lysophospholipase L2 (2-acylglycerophosphotidate, n-C12:0) (rxn08817), EC 3.1.1.5
   H2O + 2-dodecanoyl-sn-glycerol 3-phosphate ⇌ H+ + ddca + Glycerol-3-phosphate  (cytosol)
   Genes: peg_2304

258. Lysophospholipase L2 (2-acylglycerophosphotidate, n-C14:1) (rxn08819), EC 3.1.1.5
   H2O + 2-tetradec-7-enoyl-sn-glycerol 3-phosphate ⇌ tetradecenoate + H+ + Glycerol-3-phosphate  (cytosol)
   Genes: peg_2304

259. Lysophospholipase L2 (2-acylglycerophosphoethanolamine, n-C14:1) (rxn08840), EC 3.1.1.5
   H2O + 2-Acyl-sn-glycero-3-phosphoethanolamine tetradec-7-enoyl ⇌ tetradecenoate + H+ + Glycerophosphoethanolamine  (cytosol)
   Genes: peg_2304

260. Lysophospholipase L2 (2-acylglycerophosphoethanolamine, n-C18:0) (rxn10372)
   H2O + 2-Acyl-sn-glycero-3-phosphoethanolamine (n-C18:0) ⇌ H+ + Glycerophosphoethanolamine + ocdca_C18H35O2  (cytosol)
   Genes: peg_2304

261. Lysophospholipase L2 (2-acylglycerophosphoethanolamine, n-C12:0) (rxn08838), EC 3.1.1.5
   H2O + 2-Acyl-sn-glycero-3-phosphoethanolamine dodecanoyl ⇌ H+ + Glycerophosphoethanolamine + ddca  (cytosol)
   Genes: peg_2304

262. Lysophospholipase L2 (2-acylglycerophosphoethanolamine, n-C14:0) (rxn08839), EC 3.1.1.5
   H2O + 2-Acyl-sn-glycero-3-phosphoethanolamine tetradecanoyl ⇌ Myristic acid + H+ + Glycerophosphoethanolamine  (cytosol)
   Genes: peg_2304

263. Lysophospholipase L2 (2-acylglycerophosphoethanolamine, n-C16:0) (rxn08841), EC 3.1.1.5
   H2O + 2-Acyl-sn-glycero-3-phosphoethanolamine (n-C16:0) ⇌ Palmitate + H+ + Glycerophosphoethanolamine  (cytosol)
   Genes: peg_2304

264. Lysophospholipase L2 (2-acylglycerophosphoglycerol, n-C16:0) (rxn08848), EC 3.1.1.5
   H2O + 2-Acyl-sn-glycero-3-phosphoglycerol hexadecanoyl ⇌ Glycerophosphoglycerol + Palmitate + H+  (cytosol)
   Genes: peg_2304

265. Lysophospholipase L1 (2-acylglycerophosphoglycerol, n-C16:0) (periplasm) (rxn08813), EC 3.1.1.5
   1-Acyl-sn-glycero-3-phosphoglycerol hexadecanoyl + H2O ⇌ Glycerophosphoglycerol + Palmitate + H+  (cytosol)
   Genes: peg_2304

266. Lysophospholipase L1 (2-acylglycerophosphoethanolamine, n-C16:0) (periplasm) (rxn08806), EC 3.1.1.5
   H2O + 1-Acyl-sn-glycero-3-phosphoethanolamine hexadecanoyl ⇌ Palmitate + H+ + Glycerophosphoethanolamine  (cytosol)
   Genes: peg_2304

267. Lysophospholipase L2 (2-acylglycerophosphoethanolamine, n-C18:0) (rxn08843), EC 3.1.1.5
   H2O + 2-Acyl-sn-glycero-3-phosphoethanolamine (n-C18:0) ⇌ ocdca + H+ + Glycerophosphoethanolamine  (cytosol)
   Genes: peg_2304

268. Lysophospholipase L2 (2-acylglycerophosphoethanolamine, n-C16:1) (rxn08842), EC 3.1.1.5
   H2O + 2-Acyl-sn-glycero-3-phosphoethanolamine hexadec-9-enoyl ⇌ H+ + Glycerophosphoethanolamine + hexadecenoate  (cytosol)
   Genes: peg_2304

269. Lysophospholipase L2 (2-acylglycerophosphoethanolamine, n-C18:1) (rxn08844), EC 3.1.1.5
   H2O + 2-Acyl-sn-glycero-3-phosphoethanolamine octadec-11-enoyl ⇌ H+ + Glycerophosphoethanolamine + octadecenoate  (cytosol)
   Genes: peg_2304

270. Lysophospholipase L1 (2-acylglycerophosphoethanolamine, n-C14:1) (periplasm) (rxn08805), EC 3.1.1.5
   H2O + 1-Acyl-sn-glycero-3-phosphoethanolamine tetradec-7-enoyl ⇌ tetradecenoate + H+ + Glycerophosphoethanolamine  (cytosol)
   Genes: peg_2304

271. Lysophospholipase L1 (2-acylglycerophosphoethanolamine, n-C14:0) (periplasm) (rxn08804), EC 3.1.1.5
   H2O + 1-Acyl-sn-glycero-3-phosphoethanolamine tetradecanoyl ⇌ Myristic acid + H+ + Glycerophosphoethanolamine  (cytosol)
   Genes: peg_2304

272. Lysophospholipase L1 (2-acylglycerophosphoethanolamine, n-C16:1) (periplasm) (rxn08807), EC 3.1.1.5
   H2O + 1-Acyl-sn-glycero-3-phosphoethanolamine hexadec-9-enoyl ⇌ H+ + Glycerophosphoethanolamine + hexadecenoate  (cytosol)
   Genes: peg_2304

273. Lysophospholipase L1 (2-acylglycerophosphoethanolamine, n-C12:0) (periplasm) (rxn08803), EC 3.1.1.5
   H2O + 1-Acyl-sn-glycero-3-phosphoethanolamine dodecanoyl ⇌ H+ + Glycerophosphoethanolamine + ddca  (cytosol)
   Genes: peg_2304

274. Lysophospholipase L1 (2-acylglycerophosphoethanolamine, n-C18:1) (periplasm) (rxn08809), EC 3.1.1.5
   L-2-Lysophosphatidylethanolamine + H2O ⇌ H+ + Glycerophosphoethanolamine + octadecenoate  (cytosol)
   Genes: peg_2304

275. Lysophospholipase L2 (2-acylglycerophosphoglycerol, n-C18:1) (rxn08851), EC 3.1.1.5
   2-Acyl-sn-glycero-3-phosphoglycerol octadec-11-enoyl + H2O ⇌ Glycerophosphoglycerol + H+ + octadecenoate  (cytosol)
   Genes: peg_2304

276. Lysophospholipase L2 (2-acylglycerophosphoglycerol, n-C18:0) (rxn10373)
   H2O + 2-Acyl-sn-glycero-3-phosphoglycerol octadecanoyl ⇌ Glycerophosphoglycerol + H+ + ocdca_C18H35O2  (cytosol)
   Genes: peg_2304

277. Lysophospholipase L1 (2-acylglycerophosphoglycerol, n-C18:0) (periplasm) (rxn10370)
   H2O + 1-Acyl-sn-glycero-3-phosphoglycerol octadecanoyl ⇌ Glycerophosphoglycerol + H+ + ocdca_C18H35O2  (cytosol)
   Genes: peg_2304

278. Lysophospholipase L2 (2-acylglycerophosphoglycerol, n-C18:0) (rxn08850), EC 3.1.1.5
   H2O + 2-Acyl-sn-glycero-3-phosphoglycerol octadecanoyl ⇌ Glycerophosphoglycerol + ocdca + H+  (cytosol)
   Genes: peg_2304

279. Lysophospholipase L1 (2-acylglycerophosphoglycerol, n-C18:0) (periplasm) (rxn08815), EC 3.1.1.5
   H2O + 1-Acyl-sn-glycero-3-phosphoglycerol octadecanoyl ⇌ Glycerophosphoglycerol + ocdca + H+  (cytosol)
   Genes: peg_2304

280. Lysophospholipase L2 (2-acylglycerophosphoglycerol, n-C16:1) (rxn08849), EC 3.1.1.5
   H2O + 2-Acyl-sn-glycero-3-phosphoglycerol hexadec-9-enoyl ⇌ Glycerophosphoglycerol + H+ + hexadecenoate  (cytosol)
   Genes: peg_2304

281. Lysophospholipase L2 (2-acylglycerophosphoglycerol, n-C12:0) (rxn08845), EC 3.1.1.5
   H2O + 2-Acyl-sn-glycero-3-phosphoglycerol dodecanoyl ⇌ Glycerophosphoglycerol + H+ + ddca  (cytosol)
   Genes: peg_2304

282. Lysophospholipase L1 (2-acylglycerophosphoglycerol, n-C12:0) (periplasm) (rxn08810), EC 3.1.1.5
   H2O + 1-Acyl-sn-glycero-3-phosphoglycerol dodecanoyl ⇌ Glycerophosphoglycerol + H+ + ddca  (cytosol)
   Genes: peg_2304

283. Lysophospholipase L2 (2-acylglycerophosphoglycerol, n-C14:1) (rxn08847), EC 3.1.1.5
   H2O + 2-Acyl-sn-glycero-3-phosphoglycerol tetradec-7-enoyl ⇌ Glycerophosphoglycerol + tetradecenoate + H+  (cytosol)
   Genes: peg_2304

284. Lysophospholipase L2 (2-acylglycerophosphoglycerol, n-C14:0) (rxn08846), EC 3.1.1.5
   H2O + 2-Acyl-sn-glycero-3-phosphoglycerol tetradecanoyl ⇌ Glycerophosphoglycerol + Myristic acid + H+  (cytosol)
   Genes: peg_2304

285. Lysophospholipase L1 (2-acylglycerophosphoglycerol, n-C18:1) (periplasm) (rxn08816), EC 3.1.1.5
   H2O + 1-Acyl-sn-glycero-3-phosphoglycerol octadec-11-enoyl ⇌ Glycerophosphoglycerol + H+ + octadecenoate  (cytosol)
   Genes: peg_2304

286. Lysophospholipase L1 (2-acylglycerophosphoglycerol, n-C14:1) (periplasm) (rxn08812), EC 3.1.1.5
   1-Acyl-sn-glycero-3-phosphoglycerol tetradec-7-enoyl + H2O ⇌ Glycerophosphoglycerol + tetradecenoate + H+  (cytosol)
   Genes: peg_2304

287. Lysophospholipase L1 (2-acylglycerophosphoglycerol, n-C14:0) (periplasm) (rxn08811), EC 3.1.1.5
   H2O + 1-Acyl-sn-glycero-3-phosphoglycerol tetradecanoyl ⇌ Glycerophosphoglycerol + Myristic acid + H+  (cytosol)
   Genes: peg_2304

288. Lysophospholipase L1 (2-acylglycerophosphoglycerol, n-C16:1) (periplasm) (rxn08814), EC 3.1.1.5
   H2O + 1-Acyl-sn-glycero-3-phosphoglycerol hexadec-9-enoyl ⇌ Glycerophosphoglycerol + H+ + hexadecenoate  (cytosol)
   Genes: peg_2304

289. Phospholipase A2 (phosphatidylglycerol, n-C18:0) (periplasm) (rxn10380)
   Phosphatidylglycerol dioctadecanoyl + H2O ⇌ H+ + 1-Acyl-sn-glycero-3-phosphoglycerol octadecanoyl + ocdca_C18H35O2  (cytosol)
   Genes: GAP

290. rxn00574
   Nitrate + 2 H+ → H2O + Nitrite  (cytosol)
   Genes: none (spontaneous)

291. Lysophospholipase L1 (2-acylglycerophosphoethanolamine, n-C18:0) (periplasm) (rxn10369)
   L-2-Lysophosphatidylethanolamine + H2O + H+ → Glycerophosphoethanolamine + ocdca_C18H35O2  (cytosol)
   Genes: peg_2304

292. anteisopentadecanoyl-lipoteichoic acid synthesis (n=24), linked, N-acetylglucosamine substituted (rxn10314), EC 2.7.8.-
   24 UDP-N-acetylglucosamine + Anteisopentadecanoyllipoteichoic acid (n=24), linked, unsubstituted ⇌ Anteisopentadecanoyllipoteichoic acid (n=24), linked, N-acetyl-D-glucosamine + 24 UDP  (cytosol)
   Genes: peg_2594 or peg_557

293. isopentadecanoyl-lipoteichoic acid synthesis (n=24), linked, N-acetylglucosamine substituted (rxn10313), EC 2.7.8.-
   Isopentadecanoyllipoteichoic acid (n=24), linked, unsubstituted + 24 UDP-N-acetylglucosamine ⇌ Isopentadecanoyllipoteichoic acid (n=24), linked, N-acetyl-D-glucosamine + 24 UDP  (cytosol)
   Genes: peg_2594 or peg_557

294. isotetradecanoyl-lipoteichoic acid synthesis (n=24), linked, N-acetylglucosamine substituted (rxn10312), EC 2.7.8.-
   Isotetradecanoyllipoteichoic acid (n=24), linked, unsubstituted + 24 UDP-N-acetylglucosamine ⇌ Isotetradecanoyllipoteichoic acid (n=24), linked, N-acetyl-D-glucosamine + 24 UDP  (cytosol)
   Genes: peg_2594 or peg_557

295. guanylate kinase (GMP:dATP) (rxn09562)
   dATP + GMP ⇌ GDP + dADP  (cytosol)
   Genes: peg_29

296. myristoyl-lipoteichoic acid synthesis (n=24), unlinked, D-alanine substituted (rxn10317)
   24 ATP + Myristoyllipoteichoic acid (n=24), linked, unsubstituted + 24 D-Alanine → 24 AMP + Myristoyllipoteichoic acid (n=24), linked, D-alanine substituted + 2 H+ + 24 PPi  (cytosol)
   Genes: peg_570 or peg_569

297. palmitoyl-lipoteichoic acid synthesis (n=24), unlinked, D-alanine substituted (rxn10316)
   24 ATP + Palmitoyllipoteichoic acid (n=24), linked, unsubstituted + 24 D-Alanine → 24 AMP + 24 PPi + Palmitoyllipoteichoic acid (n=24), linked, D-alanine substituted  (cytosol)
   Genes: peg_570 or peg_569

298. isohexadecanoyl-lipoteichoic acid synthesis (n=24), linked, N-acetylglucosamine substituted (rxn10315), EC 2.7.8.-
   24 UDP-N-acetylglucosamine + Isohexadecanoyllipoteichoic acid (n=24), linked, unsubstituted ⇌ Isohexadecanoyllipoteichoic acid (n=24), linked, N-acetyl-D-glucosamine + 24 UDP  (cytosol)
   Genes: peg_2594 or peg_557

299. myristoyl-lipoteichoic acid synthesis (n=24), linked, N-acetylglucosamine substituted (rxn10308), EC 2.7.8.-
   24 UDP-N-acetylglucosamine + Myristoyllipoteichoic acid (n=24), linked, unsubstituted ⇌ 24 UDP + Myristoyllipoteichoic acid (n=24), linked, N-acetyl-D-glucosamine  (cytosol)
   Genes: peg_2594 or peg_557

300. palmitoyl-lipoteichoic acid synthesis (n=24), linked, N-acetylglucosamine substituted (rxn10307), EC 2.7.8.-
   24 UDP-N-acetylglucosamine + Palmitoyllipoteichoic acid (n=24), linked, unsubstituted ⇌ Palmitoyllipoteichoic acid (n=24), linked, N-acetyl-D-glucosamine + 24 UDP  (cytosol)
   Genes: peg_2594 or peg_557

301. isohexadecanoyl-lipoteichoic acid synthesis (n=24), unlinked, D-alanine substituted (rxn10324)
   24 ATP + Isohexadecanoyllipoteichoic acid (n=24), linked, unsubstituted + 24 D-Alanine → 24 AMP + Isohexadecanoyllipoteichoic acid (n=24), linked, D-alanine substituted + 24 PPi  (cytosol)
   Genes: peg_570 or peg_569

302. anteisopentadecanoyl-lipoteichoic acid synthesis (n=24), unlinked, D-alanine substituted (rxn10323)
   24 ATP + H+ + Anteisopentadecanoyllipoteichoic acid (n=24), linked, unsubstituted + 24 D-Alanine → 24 AMP + Anteisopentadecanoyllipoteichoic acid (n=24), linked, D-alanine substituted + 24 PPi  (cytosol)
   Genes: peg_570 or peg_569

303. isopentadecanoyl-lipoteichoic acid synthesis (n=24), unlinked, D-alanine substituted (rxn10322)
   Isopentadecanoyllipoteichoic acid (n=24), linked, unsubstituted + 24 ATP + 24 D-Alanine → 24 AMP + Isopentadecanoyllipoteichoic acid (n=24), linked, D-alanine substituted + 24 PPi  (cytosol)
   Genes: peg_570 or peg_569

304. isotetradecanoyl-lipoteichoic acid synthesis (n=24), unlinked, D-alanine substituted (rxn10321)
   Isotetradecanoyllipoteichoic acid (n=24), linked, unsubstituted + 24 ATP + 24 D-Alanine → 24 AMP + Isotetradecanoyllipoteichoic acid (n=24), linked, D-alanine substituted + 24 PPi  (cytosol)
   Genes: peg_570 or peg_569

305. Dihydrolipoamide:NAD+ oxidoreductase (rxn01241), EC 1.8.1.4
   NAD + Dihydrolipoamide ⇌ NADH + H+ + Lipoamide  (cytosol)
   Genes: peg_2511 or peg_1111

306. TECA4S (rxn10197)
   H2O + 30 UDP-glucose + 30 UDP-N-acetyl-D-galactosamine ⇌ 30 UMP + 30 UDP + tcam  (cytosol)
   Genes: INITIAL

307. CDP-glycerol:poly(glycerophosphate) glycerophosphotransferase (rxn10192), EC 2.7.8.12
   45 CDPglycerol + N-Acetyl-beta-D-mannosaminyl-1,4-N-acetyl-D- glucosaminyldiphosphoundecaprenol ⇌ Prenol-45n teichoic acid + 45 CMP  (cytosol)
   Genes: peg_2472

308. Poly(glycerol-phosphate) alpha-glucosyltransferase (rxn10193), EC 2.4.1.52
   45 UDP-glucose + Prenol-45n teichoic acid ⇌ Prenol-45n teichoic acid-glucose substituted + 45 UDP  (cytosol)
   Genes: INITIAL

309. D-alanine-poly(phosphoribitol) ligase (rxn10191), EC 6.1.1.13
   Prenol-45n teichoic acid + 45 ATP + 45 D-Alanine → 45 AMP + Prenol-45n teichoic acid-alanine substituted + 45 PPi  (cytosol)
   Genes: peg_572 or peg_573 or peg_570 or peg_571 or peg_569

310. PPTT (rxn03892), EC 2.5.1.-, 2.5.1.33
   Isopentenyldiphosphate + pendp → all-trans-Hexaprenyl diphosphate + PPi  (cytosol)
   Genes: peg_141 or peg_405 or peg_406 or peg_139

311. trans-hexaprenyltranstransferase (rxn03891), EC 2.5.1.-, 2.5.1.30
   Isopentenyldiphosphate + all-trans-Hexaprenyl diphosphate → all-trans-Heptaprenyl diphosphate + PPi  (cytosol)
   Genes: peg_141 or peg_405 or peg_406 or peg_139

312. rxn12008, EC 2.5.1.-
   Isopentenyldiphosphate + all-trans-Heptaprenyl diphosphate → PPi + Farnesylfarnesylgeraniol  (cytosol)
   Genes: INITIAL

313. 2-Acetolactate carboxy-lyase (rxn02113), EC 4.1.1.5
   ALCTT + H+ → CO2 + ACTN  (cytosol)
   Genes: peg_201

314. Undecaprenyl-diphospho-N-acetylmuramoyl-(N-acetylglucosamine)- (rxn03406), EC 6.3.1.2
   ATP + Undecaprenyl-diphospho-N-acetylmuramoyl-(N-acetylglucosamine)-L-alanyl-D-glutamyl-L-lysyl-D-alanyl-D-alanine + NH3 → Phosphate + ADP + H+ + Undecaprenyl-diphospho-N-acetylmuramoyl-(N-acetylglucosamine)-L-alanyl-D-glutaminyl-L-lysyl-D-alanyl-D-alanine  (cytosol)
   Genes: peg_1033

315. Undecaprenyl-diphospho-N-acetylmuramoyl-(N-acetylglucosamine)- (rxn03409), EC 6.3.1.2
   Undecaprenyl-diphospho-N-acetylmuramoyl--N-acetylglucosamine-L-ala-D-glu-meso-2-6-diaminopimeloyl-D-ala-D-ala + ATP + NH3 → Phosphate + ADP + H+ + Undecaprenyl-diphospho-N-acetylmuramoyl-(N-acetylglucosamine)-L-alanyl-D-glutaminyl-meso-2,6-diaminopimeloyl-D-alanyl-D-alanine  (cytosol)
   Genes: peg_1033

316. 3-Oxooctodecanoyl-ACP:malonyl-[acyl-carrier-protein] C-acyltransferase (decarboxylating) (rxn05460), EC 2.3.1.0
   Malonyl-acyl-carrierprotein- + hexadecanoyl-acp + H+ → CO2 + 3-Oxooctodecanoyl-ACP + ACP  (cytosol)
   Genes: peg_2771 and peg_2770

317. 3-Hydroxyoctodecanoyl-ACP:NADP+ oxidoreductase (rxn05461), EC 1.1.1.0
   NADPH + H+ + 3-Oxooctodecanoyl-ACP ⇌ 3-Hydroxyoctodecanoyl-ACP + NADP  (cytosol)
   Genes: peg_8

318. trans-Octodec-2-enoyl-ACP hydro-lyase (rxn05462), EC 4.2.1.0
   3-Hydroxyoctodecanoyl-ACP ⇌ trans-Octodec-2-enoyl-ACP + H2O  (cytosol)
   Genes: peg_2589

319. Octodecanoyl-ACP:NADP+ oxidoreductase (A-specific) (rxn05463), EC 1.3.1.0
   trans-Octodec-2-enoyl-ACP + NADPH + H+ → NADP + Octodecanoyl-ACP  (cytosol)
   Genes: peg_3088

320. trans-Octodec-2-enoyl-ACP:NAD+ oxidoreductase (A-specific) (rxn05464), EC 1.3.1.0
   trans-Octodec-2-enoyl-ACP + NADH + H+ → NAD + Octodecanoyl-ACP  (cytosol)
   Genes: peg_568

321. rxn04133
   H2O + 5-Hydroxyisourate → CO2 + (S)(+)-Allantoin_C4H6N4O3  (cytosol)
   Genes: none (spontaneous)

322. rxn04132
   H2O + 5-Hydroxyisourate → CO2 + (R)-Allantoin  (cytosol)
   Genes: none (spontaneous)

323. NCAIR synthetase and NCAIR mutase (rxn05229)
   AIR + ATP + H2CO3 → Phosphate + ADP + H+ + 5'-Phosphoribosyl-4-carboxy-5-aminoimidazole  (cytosol)
   Genes: peg_3182 and peg_3181

324. 2-Acetolactate methylmutase (rxn02187), EC 5.4.99.3
   ALCTT ⇌ 2-Oxo-3-hydroxyisovalerate  (cytosol)
   Genes: peg_195

325. MECDPDH (rxn05293)
   NADH + 2-C-methyl-D-erythritol2-4-cyclodiphosphate + H+ → H2O + 1-Hydroxy-2-methyl-2-butenyl 4-diphosphate + NAD  (cytosol)
   Genes: peg_1185

326. DNA synthesis (rxn05294)
   0.884 dATP + 0.8807 TTP + 0.6692 dGTP + 0.6684 dCTP ⇌ DNA + 3.1023 PPi  (cytosol)
   Genes: peg_143 or peg_2276 or peg_5 or peg_2275 or peg_2274 or peg_3164 or peg_1201 or peg_3165 or peg_3163 or peg_2590 or peg_2071 or peg_817 or peg_1313 or peg_160 or peg_1055 or peg_2287 or peg_2020 or peg_1531 or peg_2025 or peg_1057 or peg_2024 or peg_692 or peg_2080 or peg_159 or peg_1228 or peg_1327 or peg_2019 or peg_26

327. mRNA synthesis (rxn05295)
   0.5853 CTP + 0.7706 ATP + 0.9496 GTP + 0.6331 UTP ⇌ 2.9386 PPi + mRNA  (cytosol)
   Genes: peg_1363 and peg_441 and peg_1262 and peg_113 and peg_487 and peg_6 and peg_1059 and peg_2016 and peg_1200 and peg_488 and peg_1514 and peg_1017 and peg_1016

328. 2-Methyl-3-oxopropanoate:NAD+ oxidoreductase (CoA-propanoylating) (rxn00671), EC 1.2.1.27
   3-Oxo-2-methylpropanoate + CoA + NAD ⇌ CO2 + NADH + Propionyl-CoA  (cytosol)
   Genes: peg_2894

329. rxn03931, EC 3.7.1.-
   DKDI + H2O → H+ + DKH  (cytosol)
   Genes: peg_2897

330. ATP:5-dehydro-2-deoxy-D-gluconate 6-phosphotransferase (rxn03932)
   ATP + DKH ⇌ ADP + DKHP  (cytosol)
   Genes: peg_2896 and peg_2895

331. aminopeptidase (rxn12638)
   H2O + gly-pro-L → Glycine + L-Proline + H+  (cytosol)
   Genes: peg_3110 or peg_1093

332. NAD kinase (dTTP) (rxn10060), EC 2.7.1.23
   NAD + TTP ⇌ NADP + dTDP  (cytosol)
   Genes: peg_566

333. Acetyl-CoA:maltose O-acetyltransferase (rxn01133), EC 2.3.1.79
   Maltose + Acetyl-CoA → Acetyl-maltose + CoA  (cytosol)
   Genes: peg_1707

334. O-Succinylbenzoyl-CoA 1,4-dihydroxy-2-naphthoate-lyase (rxn02898), EC 4.1.3.36
   Succinylbenzoyl-CoA → 1-4-Dihydroxy-2-naphthoate + CoA  (cytosol)
   Genes: peg_744

335. hydrogen peroxide reductase (thioredoxin) (rxn09296), EC 1.11.1.-
   trdrd + H2O2 → 2 H2O + trdox  (cytosol)
   Genes: peg_2334 or peg_1991

336. adenylate kinase (Inorganic triphosphate) (rxn10052)
   AMP + H+ + Triphosphate ⇌ ADP + PPi  (cytosol)
   Genes: peg_436

337. anteisoheptadecanoyl-UDP-glucosyltransferase (monoglucosyl) (rxn10284)
   UDP-glucose + 1,2-Dianteisoheptadecanoyl-sn-glycerol ⇌ UDP + Monoglucosyl-1,2 dianteisoheptadecanoylglycerol  (cytosol)
   Genes: INITIAL

338. anteisoheptadecanoyl-UDP-glucosyltransferase (diglucosyl) (rxn10275)
   UDP-glucose + Monoglucosyl-1,2 dianteisoheptadecanoylglycerol ⇌ UDP + Diglucosyl-1,2 dianteisoheptadecanoylglycerol  (cytosol)
   Genes: INITIAL

339. anteisoheptadecanoyl-lipoteichoic acid synthesis (n=24), linked, unsubstituted (rxn10293), EC 2.7.8.12
   24 CDPglycerol + Diglucosyl-1,2 dianteisoheptadecanoylglycerol ⇌ 24 CMP + Anteisoheptadecanoyllipoteichoic acid (n=24), linked, unsubstituted  (cytosol)
   Genes: INITIAL

340. anteisoheptadecanoyl-lipoteichoic acid synthesis (n=24), linked, N-acetylglucosamine substituted (rxn10311), EC 2.7.8.-
   24 UDP-N-acetylglucosamine + Anteisoheptadecanoyllipoteichoic acid (n=24), linked, unsubstituted ⇌ 24 UDP + Anteisoheptadecanoyllipoteichoic acid (n=24), linked, N-acetyl-D-glucosamine  (cytosol)
   Genes: peg_2594 or peg_557

341. anteisoheptadecanoyl-lipoteichoic acid synthesis (n=24), linked, glucose substituted (rxn10302), EC 2.4.1.52
   24 UDP-glucose + Anteisoheptadecanoyllipoteichoic acid (n=24), linked, unsubstituted ⇌ Anteisoheptadecanoyllipoteichoic acid (n=24), linked, glucose substituted + 24 UDP  (cytosol)
   Genes: INITIAL

342. anteisoheptadecanoyl-lipoteichoic acid synthesis (n=24), unlinked, D-alanine substituted (rxn10320)
   24 ATP + Anteisoheptadecanoyllipoteichoic acid (n=24), linked, unsubstituted + 24 D-Alanine → 24 AMP + Anteisoheptadecanoyllipoteichoic acid (n=24), linked, D-alanine substituted + 24 PPi  (cytosol)
   Genes: peg_570 or peg_569

343. isoheptadecanoyl-UDP-glucosyltransferase (monoglucosyl) (rxn10283)
   UDP-glucose + 1,2-Diisoheptadecanoyl-sn-glycerol ⇌ Monoglucosyl-1,2 diisoheptadecanoylglycerol + UDP  (cytosol)
   Genes: INITIAL

344. isoheptadecanoyl-UDP-glucosyltransferase (diglucosyl) (rxn10274)
   UDP-glucose + Monoglucosyl-1,2 diisoheptadecanoylglycerol ⇌ Diglucosyl-1,2 diisoheptadecanoylglycerol + UDP  (cytosol)
   Genes: INITIAL

345. isoheptadecanoyl-lipoteichoic acid synthesis (n=24), linked, unsubstituted (rxn10292), EC 2.7.8.12
   Diglucosyl-1,2 diisoheptadecanoylglycerol + 24 CDPglycerol ⇌ Isoheptadecanoyllipoteichoic acid (n=24), linked, unsubstituted + 24 CMP  (cytosol)
   Genes: INITIAL

346. isoheptadecanoyl-lipoteichoic acid synthesis (n=24), linked, N-acetylglucosamine substituted (rxn10310), EC 2.7.8.-
   24 UDP-N-acetylglucosamine + Isoheptadecanoyllipoteichoic acid (n=24), linked, unsubstituted ⇌ 24 UDP + Isoheptadecanoyllipoteichoic acid (n=24), linked, N-acetyl-D-glucosamine  (cytosol)
   Genes: peg_2594 or peg_557

347. isoheptadecanoyl-lipoteichoic acid synthesis (n=24), unlinked, D-alanine substituted (rxn10319)
   24 ATP + Isoheptadecanoyllipoteichoic acid (n=24), linked, unsubstituted + 24 D-Alanine → 24 AMP + Isoheptadecanoyllipoteichoic acid (n=24), linked, D-alanine substituted + 24 PPi  (cytosol)
   Genes: peg_570 or peg_569

348. isoheptadecanoyl-lipoteichoic acid synthesis (n=24), linked, glucose substituted (rxn10301), EC 2.4.1.52
   24 UDP-glucose + Isoheptadecanoyllipoteichoic acid (n=24), linked, unsubstituted ⇌ 24 UDP + Isoheptadecanoyllipoteichoic acid (n=24), linked, glucose substituted  (cytosol)
   Genes: INITIAL

349. stearoyl-UDP-glucosyltransferase (monoglucosyl) (rxn10282)
   UDP-glucose + 1,2-Diacyl-sn-glycerol dioctadecanoyl ⇌ Monoglucosyl-1,2 distearoylglycerol + UDP  (cytosol)
   Genes: INITIAL

350. stearoyl-UDP-glucosyltransferase (diglucosyl) (rxn10273)
   Monoglucosyl-1,2 distearoylglycerol + UDP-glucose ⇌ Diglucosyl-1,2 distearoylglycerol + UDP  (cytosol)
   Genes: INITIAL

351. stearoyl-lipoteichoic acid synthesis (n=24), linked, unsubstituted (rxn10291), EC 2.7.8.12
   Diglucosyl-1,2 distearoylglycerol + 24 CDPglycerol ⇌ Stearoyllipoteichoic acid (n=24), linked, unsubstituted + 24 CMP  (cytosol)
   Genes: INITIAL

352. stearoyl-lipoteichoic acid synthesis (n=24), unlinked, D-alanine substituted (rxn10318)
   Stearoyllipoteichoic acid (n=24), linked, unsubstituted + 24 ATP + 24 D-Alanine → 24 AMP + Stearoyllipoteichoic acid (n=24), linked, D-alanine substituted + 24 PPi  (cytosol)
   Genes: peg_570 or peg_569

353. stearoyl-lipoteichoic acid synthesis (n=24), linked, glucose substituted (rxn10300), EC 2.4.1.52
   Stearoyllipoteichoic acid (n=24), linked, unsubstituted + 24 UDP-glucose ⇌ Stearoyllipoteichoic acid (n=24), linked, glucose substituted + 24 UDP  (cytosol)
   Genes: INITIAL

354. stearoyl-lipoteichoic acid synthesis (n=24), linked, N-acetylglucosamine substituted (rxn10309), EC 2.7.8.-
   Stearoyllipoteichoic acid (n=24), linked, unsubstituted + 24 UDP-N-acetylglucosamine ⇌ Stearoyllipoteichoic acid (n=24), linked, N-acetyl-D-glucosamine + 24 UDP  (cytosol)
   Genes: peg_2594 or peg_557

355. 2-octaprenyl-6-methoxyphenol hydroxylase (rxn12224)
   2-Octaprenyl-6-methoxyphenol + O2 → H2O + 2-Octaprenyl-6-methoxy-1,4-benzoquinone  (cytosol)
   Genes: GAP

356. D-O-Phosphoserine phosphohydrolase (rxn02046), EC 3.1.3.3
   H2O + D-O-Phosphoserine → Phosphate + H+ + D-Serine  (cytosol)
   Genes: peg_3077

357. Lysophospholipase L1 (2-acylglycerophosphoethanolamine, n-C18:0) (periplasm) (rxn08808), EC 3.1.1.5
   L-2-Lysophosphatidylethanolamine + H2O + H+ → ocdca + Glycerophosphoethanolamine  (cytosol)
   Genes: peg_2304

358. Acetyl-CoA:carbon-dioxide ligase (ADP-forming) (rxn06673), EC 6.4.1.2
   Carboxybiotin-carboxyl-carrier protein + Acetyl-CoA ⇌ Malonyl-CoA + Holo-[carboxylase]  (cytosol)
   Genes: peg_1326 and peg_1325

359. biotin-carboxyl-carrier-protein:carbon-dioxide ligase (ADP-forming) (rxn06672), EC 6.3.4.14
   ATP + Holo-[carboxylase] + H2CO3 ⇌ Phosphate + ADP + Carboxybiotin-carboxyl-carrier protein + H+  (cytosol)
   Genes: peg_112 or peg_1097 or peg_1096 or peg_1095